Glycolysis / Gluconeogenesis in an organism or community that the file does not name
Subsystem of iCTH669 (jonathanrsr/ChE-411-Project), a genome-scale metabolic model of an organism or community that the file does not name. It holds 15 reactions and 21 genes.
The model file names no subsystems; reactions are grouped by the subsystem or pathway that their identifiers have in BiGG, VMH, KEGG or MetaCyc, so a group may be only a fragment of its pathway.

reaction | equation | compartment | EC | gene rule | PMID
FBA: Fructose-bisphosphate aldolase | D fructose 1 6 bisphosphate c ⇌ Glycerone phosphate c + Glyceraldehyde3 phosphate c | cytosol | 4.1.2.13 | GenBank_fructose__1,6__bisphosphate_aldolase,_class_II_Clo1313_1875 or GenBank_HpcH/HpaI_aldolase_Clo1313_0238 | -
TPI: Triose-phosphate isomerase | Glyceraldehyde3 phosphate c ⇌ Glycerone phosphate c | cytosol | 5.3.1.1 | GenBank_triosephosphate_isomerase_Clo1313_2093 | -
GAPD: Glyceraldehyde-3-phosphate dehydrogenase | Glyceraldehyde3 phosphate c + NAD_c + Phosphate_c ⇌ 1 3 Bisphospho D glycerate c + H plus c + NADH_c | cytosol | 1.2.1.12, 1.2.1.59 | GenBank_glyceraldehyde__3__phosphate_dehydrogenase,_type_I_Clo1313_2095 | -
PGK: Phosphoglycerate kinase | 1 3 Bisphospho D glycerate c + ADP_c → 3 Phosphoglycerate c + ATP_c | cytosol | 2.7.2.3 | GenBank_Phosphoglycerate_kinase_Clo1313_2094 | -
PGM: Phosphoglycerate mutase | 3 Phosphoglycerate c ⇌ 2 Phospho D glycerate c | cytosol | 5.4.2.1 | GenBank_proposed_homoserine_kinase_Clo1313_0966 or GenBank_phosphoglycerate_mutase,_2,3__bisphosphoglycerate__independent_Clo1313_2092 or GenBank_metalloenzyme_domain_protein_Clo1313_2745 | -
ENO: Enolase | 2 Phospho D glycerate c ⇌ H2O_c + Phosphoenolpyruvate_c | cytosol | 4.2.1.11 | GenBank_enolase_Clo1313_2090 | -
PEPCK_re: Phosphoenolpyruvate carboxykinase (GTP) | CO2_c + GDP_c + Phosphoenolpyruvate_c ⇌ GTP_c + Oxaloacetate_c | cytosol | 4.1.1.32 | GenBank_Phosphoenolpyruvate_carboxykinase_GTP_Clo1313_0415 | -
ABGPT: ATP:beta-D-glucose 6-phosphotransferase | D Glucose c + GTP_c → D glucose 6 phosphate c + GDP_c + H plus c | cytosol | 2.7.1.2 | GenBank_glucokinase,_ROK_family_Clo1313_0489 or GenBank_ROK_family_protein_Clo1313_1831 | -
PGI: Glucose-6-phosphate isomerase | D glucose 6 phosphate c ⇌ D fructose 6 phosphate c | cytosol | 5.3.1.9 | GenBank_Glucose__6__phosphate_isomerase_Clo1313_2015 | -
LDH_L: L-lactate dehydrogenase | H plus c + NADH_c + Pyruvate_c ⇌ L Lactate c + NAD_c | cytosol | 1.1.1.27 | GenBank_L__lactate_dehydrogenase_Clo1313_1878 or GenBank_L__lactate_dehydrogenase_Clo1313_1160 | -
ALCD2y: Alcohol dehydrogenase (ethanol), NADPH-using | Acetaldehyde_c + H plus c + NADPH_c → Ethanol_c + NADP_c | cytosol | 1.1.1.1, 1.1.1.184, 1.1.1.2, 1.1.1.21, 1.1.1.71 | GenBank_iron__containing_alcohol_dehydrogenase_Clo1313_1798 | -
GLGC: Glucose-1-phosphate adenylyltransferase | ATP_c + H plus c + Glucose 1 phosphate c → ADPglucose_c + PPi_c | cytosol | 2.7.7.27 | GenBank_glucose__1__phosphate_adenylyltransferase_Clo1313_0717 or GenBank_glucose__1__phosphate_adenylyltransferase,_GlgD_subunit_Clo1313_0718 | -
GLCS1: Glycogen synthase (ADPGlc) | ADPglucose_c → ADP_c + H plus c + Glycogen_c | cytosol | 2.4.1.21 | GenBank_glycogen/starch_synthase,_ADP__glucose_type_Clo1313_0974 or GenBank_glycogen/starch_synthase,_ADP__glucose_type_Clo1313_1947 | -
GLCP: Glycogen phosphorylase | Glycogen_c + Phosphate_c → Glucose 1 phosphate c | cytosol | 2.4.1.1 | GenBank_alpha__glucan_phosphorylase_Clo1313_1867 | -
HEX1: Hexokinase (D-glucose:ATP) | ATP_c + D Glucose c → ADP_c + D glucose 6 phosphate c + H plus c | cytosol | 2.7.1.1, 2.7.1.2 | GenBank_glucokinase,_ROK_family_Clo1313_0489 | -

Genes: GenBank_Phosphoenolpyruvate_carboxykinase_GTP_Clo1313_0415, GenBank_enolase_Clo1313_2090, GenBank_L__lactate_dehydrogenase_Clo1313_1878, GenBank_L__lactate_dehydrogenase_Clo1313_1160, GenBank_iron__containing_alcohol_dehydrogenase_Clo1313_1798, GenBank_glucose__1__phosphate_adenylyltransferase_Clo1313_0717, GenBank_glucose__1__phosphate_adenylyltransferase,_GlgD_subunit_Clo1313_0718, GenBank_triosephosphate_isomerase_Clo1313_2093, GenBank_glyceraldehyde__3__phosphate_dehydrogenase,_type_I_Clo1313_2095, GenBank_Phosphoglycerate_kinase_Clo1313_2094, GenBank_proposed_homoserine_kinase_Clo1313_0966, GenBank_phosphoglycerate_mutase,_2,3__bisphosphoglycerate__independent_Clo1313_2092, GenBank_metalloenzyme_domain_protein_Clo1313_2745, GenBank_glucokinase,_ROK_family_Clo1313_0489, GenBank_ROK_family_protein_Clo1313_1831, GenBank_fructose__1,6__bisphosphate_aldolase,_class_II_Clo1313_1875, GenBank_HpcH/HpaI_aldolase_Clo1313_0238, GenBank_glycogen/starch_synthase,_ADP__glucose_type_Clo1313_0974, GenBank_glycogen/starch_synthase,_ADP__glucose_type_Clo1313_1947, GenBank_alpha__glucan_phosphorylase_Clo1313_1867, GenBank_Glucose__6__phosphate_isomerase_Clo1313_2015